A KEGG organism pathway
Organism: Herbaspirillum seropedicae Z67 (Prokaryotes > Bacteria > Betaproteobacteria > Herbaspirillum)
Derived from the reference map by orthology, which does not show that the pathway is active here.

Reaction sequence 1
1) Catechol => cis,cis-Muconate. Catechol + Oxygen <=> cis,cis-Muconate (R00817, EC 1.13.11.1). Catalysed by catechol 1,2-dioxygenase: ACP92_06540, ACP92_18275.
2) cis,cis-Muconate <=> (S)-5-Oxo-2,5-dihydrofuran-2-acetate (R06989, EC 5.5.1.1). Catalysed by muconate cycloisomerase: ACP92_06535, ACP92_18270.
3) (S)-5-Oxo-2,5-dihydrofuran-2-acetate <=> 2-Oxo-2,3-dihydrofuran-5-acetate (R06990, EC 5.3.3.4). Catalysed by muconolactone D-isomerase: ACP92_06525.
4) 2-Oxo-2,3-dihydrofuran-5-acetate => 3-Oxoadipate. 2-Oxo-2,3-dihydrofuran-5-acetate + H2O <=> 3-Oxoadipate (R02991, EC 3.1.1.24). Catalysed by 3-oxoadipate enol-lactonase: ACP92_06520, ACP92_19915.

Further reactions
Cyclohexane-1-carboxylate => trans-4-Hydroxycyclohexanecarboxylate. Cyclohexane-1-carboxylate + 2 Reduced ferredoxin + Oxygen + 2 H+ <=> trans-4-Hydroxycyclohexanecarboxylate + 2 Oxidized ferredoxin + H2O (R13327, EC 1.14.15.40). Catalysed by ferredoxin, 2Fe-2S: ACP92_14190, ACP92_14315, ACP92_15740.
2-Hydroxy-2,4-pentadienoate => 4-Hydroxy-2-oxopentanoate. 2-Hydroxy-2,4-pentadienoate + H2O <=> 4-Hydroxy-2-oxopentanoate (R02601, EC 4.2.1.80). Catalysed by 2-keto-4-pentenoate hydratase: ACP92_13380, ACP92_16775.
Benzene-1,2,4-triol => 3-Hydroxy-cis,cis-muconate. Benzene-1,2,4-triol + Oxygen <=> 3-Hydroxy-cis,cis-muconate (R04061, EC 1.13.11.37). Catalysed by hydroxyquinol 1,2-dioxygenase: ACP92_18555.
2-Maleylacetate => 3-Oxoadipate. 3-Oxoadipate + NAD+ <=> 2-Maleylacetate + NADH + H+ (R02988, EC 1.3.1.32). Catalysed by maleylacetate reductase: ACP92_18550.
3-Oxoadipate => 3-Oxoadipyl-CoA. Succinyl-CoA + 3-Oxoadipate <=> Succinate + 3-Oxoadipyl-CoA (R02990, EC 2.8.3.6). Catalysed by 3-oxoadipate CoA-transferase, alpha subunit: ACP92_19980; 3-oxoadipate CoA-transferase, beta subunit: ACP92_19975.
3-Oxoadipyl-CoA => Succinyl-CoA + Acetyl-CoA. Succinyl-CoA + Acetyl-CoA <=> CoA + 3-Oxoadipyl-CoA (R00829, EC 2.3.1.16, 2.3.1.174). Catalysed by acetyl-CoA acyltransferase: ACP92_01265; 3-oxoadipyl-CoA thiolase: ACP92_20640, ACP92_19970.
2-Maleylacetate => 3-Oxoadipate. 3-Oxoadipate + NADP+ <=> 2-Maleylacetate + NADPH + H+ (R02989, EC 1.3.1.32). Catalysed by maleylacetate reductase: ACP92_18550.
3,4-Dihydroxybenzoate => 3-Carboxy-cis,cis-muconate. 3,4-Dihydroxybenzoate + Oxygen <=> 3-Carboxy-cis,cis-muconate (R01631, EC 1.13.11.3). Catalysed by protocatechuate 3,4-dioxygenase, alpha subunit: ACP92_19905; protocatechuate 3,4-dioxygenase, beta subunit: ACP92_19900.
3-Carboxy-cis,cis-muconate => 2-Carboxy-2,5-dihydro-5-oxofuran-2-acetate. 2-Carboxy-2,5-dihydro-5-oxofuran-2-acetate <=> 3-Carboxy-cis,cis-muconate (R03307, EC 5.5.1.2). Catalysed by 3-carboxy-cis,cis-muconate cycloisomerase: ACP92_19910.
2-Carboxy-2,5-dihydro-5-oxofuran-2-acetate <=> 2-Oxo-2,3-dihydrofuran-5-acetate. 2-Carboxy-2,5-dihydro-5-oxofuran-2-acetate <=> 2-Oxo-2,3-dihydrofuran-5-acetate + CO2 (R03470, EC 4.1.1.44). Catalysed by 4-carboxymuconolactone decarboxylase: ACP92_11610, ACP92_17550.
Parapyruvate => Pyruvate. Parapyruvate <=> 2 Pyruvate (R00008, EC 4.1.3.17). Catalysed by 4-hydroxy-4-methyl-2-oxoglutarate aldolase: ACP92_22275, ACP92_22240.
4-Hydroxybenzoate <=> 3,4-Dihydroxybenzoate. 4-Hydroxybenzoate + Oxygen + NADPH + H+ <=> 3,4-Dihydroxybenzoate + NADP+ + H2O (R01298, EC 1.14.13.2). Catalysed by p-hydroxybenzoate 3-monooxygenase: ACP92_19885.
4-Hydroxybenzoyl-CoA => 4-Hydroxybenzoate. 4-Hydroxybenzoyl-CoA + H2O <=> 4-Hydroxybenzoate + CoA (R01301, EC 3.1.2.23). Catalysed by 4-hydroxybenzoyl-CoA thioesterase: ACP92_20020.
3-Hydroxypimeloyl-CoA => 3-Oxopimeloyl-CoA. 3-Hydroxypimeloyl-CoA + NAD+ <=> 3-Oxopimeloyl-CoA + NADH + H+ (R05305, EC 1.1.1.35). Catalysed by 3-hydroxyacyl-CoA dehydrogenase: ACP92_01260.
3-Oxopimeloyl-CoA => Glutaryl-CoA. 3-Oxopimeloyl-CoA + CoA <=> Glutaryl-CoA + Acetyl-CoA (R05586, EC 2.3.1.16). Catalysed by acetyl-CoA acyltransferase: ACP92_01265.
Crotonoyl-CoA => (S)-3-Hydroxybutanoyl-CoA. (S)-3-Hydroxybutanoyl-CoA <=> Crotonoyl-CoA + H2O (R03026, EC 4.2.1.17). Catalysed by enoyl-CoA hydratase: ACP92_20645, ACP92_19385.
(S)-3-Hydroxybutanoyl-CoA => Acetoacetyl-CoA. (S)-3-Hydroxybutanoyl-CoA + NADP+ <=> Acetoacetyl-CoA + NADPH + H+ (R01976, EC 1.1.1.157). Catalysed by 3-hydroxybutyryl-CoA dehydrogenase: ACP92_20625.
Acetoacetyl-CoA => Acetyl-CoA. 2 Acetyl-CoA <=> CoA + Acetoacetyl-CoA (R00238, EC 2.3.1.16, 2.3.1.9). Catalysed by acetyl-CoA C-acetyltransferase: ACP92_01180, ACP92_04635, ACP92_20010, ACP92_19050; acetyl-CoA acyltransferase: ACP92_01265.
4-Carboxy-4-hydroxy-2-oxoadipate <=> Oxaloacetate + Pyruvate (R00350, EC 4.1.3.17). Catalysed by 4-hydroxy-4-methyl-2-oxoglutarate aldolase: ACP92_22275, ACP92_22240.
Benzoate => (1R,6S)-1,6-Dihydroxycyclohexa-2,4-diene-1-carboxylate. Benzoate + NADH + H+ + Oxygen <=> (1R,6S)-1,6-Dihydroxycyclohexa-2,4-diene-1-carboxylate + NAD+ (R05621, EC 1.14.12.10). Catalysed by benzoate/toluate 1,2-dioxygenase subunit alpha: ACP92_06545; benzoate/toluate 1,2-dioxygenase subunit beta: ACP92_06550; benzoate/toluate 1,2-dioxygenase reductase component: ACP92_06555.
(1R,6S)-1,6-Dihydroxycyclohexa-2,4-diene-1-carboxylate => Catechol. (1R,6S)-1,6-Dihydroxycyclohexa-2,4-diene-1-carboxylate + NAD+ <=> Catechol + NADH + CO2 + H+ (R00813, EC 1.3.1.25). Catalysed by dihydroxycyclohexadiene carboxylate dehydrogenase: benD (ACP92_06560).
Benzoate => (1R,6S)-1,6-Dihydroxycyclohexa-2,4-diene-1-carboxylate. Benzoate + NADPH + H+ + Oxygen <=> (1R,6S)-1,6-Dihydroxycyclohexa-2,4-diene-1-carboxylate + NADP+ (R05622, EC 1.14.12.10). Catalysed by benzoate/toluate 1,2-dioxygenase subunit alpha: ACP92_06545; benzoate/toluate 1,2-dioxygenase subunit beta: ACP92_06550; benzoate/toluate 1,2-dioxygenase reductase component: ACP92_06555.

This pathway is Benzoate degradation - Herbaspirillum seropedicae Z67.
KEGG pathway hsz00362
Class: Metabolism > Xenobiotics biodegradation and metabolism

Modules complete in this genome
Benzoate degradation, benzoate => catechol / methylbenzoate => methylcatechol (M00551)
Catechol ortho-cleavage, catechol => 3-oxoadipate (M00568)
